One subsystem of 43770.575 (emmamglass/PATHGENN), a genome-scale metabolic model of Corynebacterium striatum: 36 reactions and 17 genes.
The model file names no subsystems; reactions are grouped by the subsystem or pathway that their identifiers have in BiGG, VMH, KEGG or MetaCyc, so a group may be only a fragment of its pathway.
Gene identifiers with a prefix, such as cstr:CBE89_12165, appear to be sequence matches in KEGG and can belong to other species.

1. 3-Oxo-Dodecanoyl-[Acyl-Carrier Protein] Reductase, EC 1.1.1.100, 2.3.1.85, 2.3.1.86
   D-3-Hydroxydodecanoyl-[acp] + NADP <-> 3-oxododecanoyl-acp + NADPH  (cytosol)
   Genes: cstr:CBE89_12165 or noh:G5V57_24765 or bbrn:B2258_1739 or cstr:CBE89_03925 or cstr:CBE89_03075 or dwd:DSCW_59070 or csp:WM42_1080 or cstr:CBE89_03485 or mox:DAMO_1435

2. 3-oxo-dodecanoyl-[acyl-carrier protein] synthase, EC 2.3.1.179, 2.3.1.180, 2.3.1.41
   Decanoyl-ACP + Malonyl-acyl-carrierprotein- <-> CO2 + 3-oxododecanoyl-acp + ACP  (cytosol)
   Genes: cstr:CBE89_12165 or bbrn:B2258_1739 or csp:WM42_1080 or cstr:CBE89_03485

3. 3-oxoacyl-[acyl-carrier-protein] synthase, EC 2.3.1.179, 2.3.1.180, 2.3.1.41
   Myristoyl-ACP + Malonyl-acyl-carrierprotein- <-> 3-oxohexadecanoyl-acp + ACP + CO2  (cytosol)
   Genes: cstr:CBE89_12165 or bbrn:B2258_1739 or csp:WM42_1080 or cstr:CBE89_03485

4. (3R)-3-Hydroxypalmitoyl-[acyl-carrier-protein]:NADP+ oxidoreductase, EC 1.1.1.100, 2.3.1.85, 2.3.1.86
   R-3-hydroxypalmitoyl-acyl-carrierprotein- + NADP + 2 H+ <-> NADPH + 3-oxohexadecanoyl-acp  (cytosol)
   Genes: cstr:CBE89_12165 or noh:G5V57_24765 or bbrn:B2258_1739 or cstr:CBE89_03925 or cstr:CBE89_03075 or dwd:DSCW_59070 or csp:WM42_1080 or cstr:CBE89_03485 or mox:DAMO_1435

5. Acetoacetyl-[Acyl-Carrier Protein] Synthase, EC 2.3.1.179, 2.3.1.180, 2.3.1.41
   Acetyl-ACP + Malonyl-acyl-carrierprotein- <-> Acetoacetyl-ACP + CO2 + ACP  (cytosol)
   Genes: cstr:CBE89_12165 or bbrn:B2258_1739 or csp:WM42_1080 or cstr:CBE89_03485

6. (3R)-3-Hydroxybutanoyl-[acyl-carrier protein]:NADP+ oxidoreductase, EC 1.1.1.100, 2.3.1.85, 2.3.1.86
   (R)-3-Hydroxybutanoyl-[acyl-carrier protein] + NADP <-> NADPH + Acetoacetyl-ACP  (cytosol)
   Genes: cstr:CBE89_12165 or noh:G5V57_24765 or bbrn:B2258_1739 or cstr:CBE89_03925 or cstr:CBE89_03075 or dwd:DSCW_59070 or csp:WM42_1080 or cstr:CBE89_03485 or mox:DAMO_1435

7. 3-Oxoacyl-[Acyl-Carrier-Protein] Synthase Homolog, EC 2.3.1.-, 2.3.1.179, 2.3.1.41
   hexadecanoyl-acp + H+ + Malonyl-acyl-carrierprotein- <-> 3-Oxostearoyl-[acp] + CO2 + ACP  (cytosol)
   Genes: cstr:CBE89_12165 or bbrn:B2258_1739 or csp:WM42_1080 or cstr:CBE89_03485

8. Beta-Ketoacyl-Acp Synthetase, EC 2.3.1.179, 2.3.1.180, 2.3.1.41
   Dodecanoyl-ACP + Malonyl-acyl-carrierprotein- <-> CO2 + 3-oxotetradecanoyl-acp + ACP  (cytosol)
   Genes: cstr:CBE89_12165 or bbrn:B2258_1739 or csp:WM42_1080 or cstr:CBE89_03485

9. 3-Oxo-Meristoyl-[Acyl-Carrier Protein] Reductase, EC 1.1.1.100, 2.3.1.85, 2.3.1.86
   HMA + NADP <-> 3-oxotetradecanoyl-acp + NADPH  (cytosol)
   Genes: cstr:CBE89_12165 or noh:G5V57_24765 or bbrn:B2258_1739 or cstr:CBE89_03925 or cstr:CBE89_03075 or dwd:DSCW_59070 or csp:WM42_1080 or cstr:CBE89_03485 or mox:DAMO_1435

10. FabD, EC 2.3.1.39, 2.3.1.85, 2.3.1.86
   Malonyl-CoA + H+ + ACP <-> CoA + Malonyl-acyl-carrierprotein-  (cytosol)
   Genes: cstr:CBE89_12165 or bbrn:B2258_1739 or csp:WM42_1080 or cstr:CBE89_03485

11. 3-oxo-decanoyl-[acyl-carrier protein] synthase, EC 2.3.1.179, 2.3.1.180, 2.3.1.41
   Octanoyl-ACP + Malonyl-acyl-carrierprotein- <-> 3-oxodecanoyl-acp + CO2 + ACP  (cytosol)
   Genes: cstr:CBE89_12165 or bbrn:B2258_1739 or csp:WM42_1080 or cstr:CBE89_03485

12. (3R)-3-Hydroxydecanoyl-[acyl-carrier-protein]:NADP+ oxidoreductase, EC 1.1.1.100, 2.3.1.85, 2.3.1.86
   (R)-3-Hydroxydecanoyl-[acyl-carrier protein] + NADP <-> NADPH + H+ + 3-oxodecanoyl-acp  (cytosol)
   Genes: cstr:CBE89_12165 or noh:G5V57_24765 or bbrn:B2258_1739 or cstr:CBE89_03925 or cstr:CBE89_03075 or dwd:DSCW_59070 or csp:WM42_1080 or cstr:CBE89_03485 or mox:DAMO_1435

13. 3-oxoacyl-[acyl-carrier-protein] synthase III, beta-ketoacyl-ACP synthase III / 3-ketoacyl-acyl carrier protein synthase III (KAS III), EC 2.3.1.179, 2.3.1.180, 2.3.1.38
   Acetyl-CoA + ACP <-> CoA + Acetyl-ACP  (cytosol)
   Genes: cstr:CBE89_12165 or bbrn:B2258_1739 or csp:WM42_1080 or cstr:CBE89_03485

14. 3-oxo-hexanoyl-[acyl-carrier protein] synthase, EC 2.3.1.179, 2.3.1.180, 2.3.1.41
   Butyryl-ACP + Malonyl-acyl-carrierprotein- <-> 3-Oxohexanoyl-[acp] + CO2 + ACP  (cytosol)
   Genes: cstr:CBE89_12165 or bbrn:B2258_1739 or csp:WM42_1080 or cstr:CBE89_03485

15. 3-Hydroxyhexanoyl-[Acyl-Carrier Protein] Reductase, EC 1.1.1.100, 2.3.1.85, 2.3.1.86
   NADP + D-3-Hydroxyhexanoyl-[acp] <-> NADPH + 3-Oxohexanoyl-[acp]  (cytosol)
   Genes: cstr:CBE89_12165 or noh:G5V57_24765 or bbrn:B2258_1739 or cstr:CBE89_03925 or cstr:CBE89_03075 or dwd:DSCW_59070 or csp:WM42_1080 or cstr:CBE89_03485 or mox:DAMO_1435

16. 3-oxo-octanoyl-[acyl-carrier protein] synthase, EC 2.3.1.179, 2.3.1.180, 2.3.1.41
   H+ + Hexanoyl-ACP + Malonyl-acyl-carrierprotein- <-> CO2 + 3-oxooctanoyl-acp + ACP  (cytosol)
   Genes: cstr:CBE89_12165 or bbrn:B2258_1739 or csp:WM42_1080 or cstr:CBE89_03485

17. (3R)-3-Hydroxyoctanoyl-[acyl-carrier-protein]:NADP+ oxidoreductase, EC 1.1.1.100, 2.3.1.85, 2.3.1.86
   (R)-3-Hydroxyoctanoyl-[acyl-carrier protein] + NADP <-> 3-oxooctanoyl-acp + NADPH + H+  (cytosol)
   Genes: cstr:CBE89_12165 or noh:G5V57_24765 or bbrn:B2258_1739 or cstr:CBE89_03925 or cstr:CBE89_03075 or dwd:DSCW_59070 or csp:WM42_1080 or cstr:CBE89_03485 or mox:DAMO_1435

18. Fatty-Acyl-Acp Hydrolase (N-C8:0), EC 3.1.2.-, 3.1.2.14
   H2O + Octanoyl-ACP <-> octanoate + H+ + ACP  (cytosol)
   Genes: lfb:C1X05_14395

19. Fatty-Acyl-Acp Hydrolase (N-C10:0), EC 3.1.2.-, 3.1.2.14
   H2O + Decanoyl-ACP <-> Decanoate + H+ + ACP  (cytosol)
   Genes: lfb:C1X05_14395

20. 3.1.2.21-RXN, EC 3.1.2.14
   H2O + Dodecanoyl-ACP <-> ddca + H+ + ACP  (cytosol)
   Genes: lfb:C1X05_14395

21. Trans Dodec-2-Enoyl-[Acp] Reductase, EC 1.3.1.9, 2.3.1.86
   Dodecanoyl-ACP + NAD <-> (2E)-Dodecenoyl-[acp] + NADH + 2 H+  (cytosol)
   Genes: cstr:CBE89_12165 or bbrn:B2258_1739 or csp:WM42_1080 or cstr:CBE89_03485

22. Fatty-Acid Synthase, EC 2.3.1.85, 2.3.1.86, 4.2.1.58
   D-3-Hydroxydodecanoyl-[acp] <-> H2O + (2E)-Dodecenoyl-[acp]  (cytosol)
   Genes: cstr:CBE89_12165 or bbrn:B2258_1739 or csp:WM42_1080 or cstr:CBE89_03485

23. 2enoyl-acp reductase (c10:0), EC 1.3.1.9, 2.3.1.86
   Decanoyl-ACP + NAD <-> (2E)-Decenoyl-[acp] + NADH + 2 H+  (cytosol)
   Genes: cstr:CBE89_12165 or bbrn:B2258_1739 or csp:WM42_1080 or cstr:CBE89_03485

24. Fatty-Acid Synthase, EC 2.3.1.85, 2.3.1.86, 4.2.1.58
   (R)-3-Hydroxydecanoyl-[acyl-carrier protein] <-> H2O + H+ + (2E)-Decenoyl-[acp]  (cytosol)
   Genes: cstr:CBE89_12165 or bbrn:B2258_1739 or csp:WM42_1080 or cstr:CBE89_03485

25. Fatty-Acid Synthase, EC 2.3.1.85, 2.3.1.86, 4.2.1.58
   (R)-3-Hydroxyoctanoyl-[acyl-carrier protein] <-> (2E)-Octenoyl-[acp] + H2O  (cytosol)
   Genes: cstr:CBE89_12165 or bbrn:B2258_1739 or csp:WM42_1080 or cstr:CBE89_03485

26. Trans Oct-2-Enoyl-[Acp] Reductase, EC 1.3.1.9, 2.3.1.86
   Octanoyl-ACP + NAD <-> NADH + H+ + (2E)-Octenoyl-[acp]  (cytosol)
   Genes: cstr:CBE89_12165 or bbrn:B2258_1739 or csp:WM42_1080 or cstr:CBE89_03485

27. Fatty-Acid Synthase, EC 2.3.1.85, 2.3.1.86, 4.2.1.59
   HMA <-> (2E)-Tetradecenoyl-[acp] + H2O  (cytosol)
   Genes: cstr:CBE89_12165 or bbrn:B2258_1739 or csp:WM42_1080 or cstr:CBE89_03485

28. C-acyltransferase(decarboxylating, oxoacyl- and enoyl-reducing), EC 1.3.1.9, 2.3.1.86
   NAD + Myristoyl-ACP <-> NADH + 2 H+ + (2E)-Tetradecenoyl-[acp]  (cytosol)
   Genes: cstr:CBE89_12165 or bbrn:B2258_1739 or csp:WM42_1080 or cstr:CBE89_03485

29. 2enoyl-acp reductase (c16:0), EC 1.3.1.9, 2.3.1.86
   NAD + hexadecanoyl-acp <-> (2E)-Hexadecenoyl-[acp] + NADH + H+  (cytosol)
   Genes: cstr:CBE89_12165 or bbrn:B2258_1739 or csp:WM42_1080 or cstr:CBE89_03485

30. Fatty-Acid Synthase, EC 2.3.1.85, 2.3.1.86, 4.2.1.61
   2 H+ + R-3-hydroxypalmitoyl-acyl-carrierprotein- <-> H2O + (2E)-Hexadecenoyl-[acp]  (cytosol)
   Genes: cstr:CBE89_12165 or bbrn:B2258_1739 or csp:WM42_1080 or cstr:CBE89_03485

31. Trans Hex-2-Enoyl-[Acp]-Reductase, EC 1.3.1.9, 2.3.1.86
   Hexanoyl-ACP + NAD <-> (2E)-Hexenoyl-[acp] + NADH + H+  (cytosol)
   Genes: cstr:CBE89_12165 or bbrn:B2258_1739 or csp:WM42_1080 or cstr:CBE89_03485

32. Fatty-Acid Synthase, EC 2.3.1.85, 2.3.1.86, 4.2.1.58
   D-3-Hydroxyhexanoyl-[acp] <-> H2O + (2E)-Hexenoyl-[acp]  (cytosol)
   Genes: cstr:CBE89_12165 or bbrn:B2258_1739 or csp:WM42_1080 or cstr:CBE89_03485

33. 2enoyl-acp reductase (c4:0), EC 1.3.1.9, 2.3.1.86
   Butyryl-ACP + NAD <-> But-2-enoyl-[acyl-carrier protein] + NADH + 2 H+  (cytosol)
   Genes: cstr:CBE89_12165 or bbrn:B2258_1739 or csp:WM42_1080 or cstr:CBE89_03485

34. Crotonoyl-[Acyl-Carrier-Protein] Hydratase, EC 4.2.1.58
   (R)-3-Hydroxybutanoyl-[acyl-carrier protein] <-> H2O + But-2-enoyl-[acyl-carrier protein]  (cytosol)
   Genes: cstr:CBE89_12165 or bbrn:B2258_1739 or csp:WM42_1080 or cstr:CBE89_03485

35. ACCOACr, EC 6.4.1.2
   ATP + Acetyl-CoA + H2CO3 -> ADP + Phosphate + H+ + Malonyl-CoA  (cytosol)
   Genes: cstr:CBE89_10560 or cstr:CBE89_10805

36. Acyl-Coenzyme A Ligase, EC 6.2.1.3
   Palmitate + ATP + CoA -> Palmitoyl-CoA + PPi + AMP + H+  (cytosol)
   Genes: ccz:CCALI_01952 or cstr:CBE89_12160 or cstr:CBE89_12140 or cstr:CBE89_12155 or cstr:CBE89_04295

Subsystem: Fatty acid biosynthesis